Propanoate metabolism in Streptococcus pneumoniae GA40563
Subsystem of AGORA2 Streptococcus pneumoniae GA40563, a genome-scale metabolic model of Streptococcus pneumoniae GA40563, version 2.01. It holds 3 reactions and 4 genes.

reaction | equation | compartment | EC | gene rule | PMID
OBTFL: 2-Oxobutanoate formate lyase | 2-Oxobutanoate + Coenzyme A -> Formate + Propanoyl-CoA | cytosol | 2.3.1.54 | CN30_RS05755 or CN30_RS04795 | -
PTA2: Phosphate acetyltransferase | hydrogenphosphate + Propanoyl-CoA -> Coenzyme A + Propanoyl phosphate | cytosol | 2.3.1.8 | CN30_RS08675 | -
PPAKr: Propionate kinase | ADP + Propanoyl phosphate <-> ATP + Propionate | cytosol | 2.7.2.1 | CN30_RS13225 | -